Beta-alanine metabolism in Streptococcus agalactiae FSL S3 137
Subsystem of AGORA2 Streptococcus agalactiae FSL S3 137, a genome-scale metabolic model of Streptococcus agalactiae FSL S3 137, version 2.01. It holds 7 reactions and 11 genes.

reaction | equation | compartment | EC | gene rule | PMID
Aminobutyraldehyde Dehydrogenase | 4-Aminobutanal + H2O + NAD+ => 4-Aminobutanoate + 2 H+ + NADH | cytosol | 1.2.1.-, 1.2.1.19, 1.2.1.3 | WP_000323650.1 or (WP_000542450.1 or SAG0043_RS119970) | -
4-Aminobutyraldehyde:nad[c]+ oxidoreductase | 4-Aminobutanal + H2O + NADP+ <=> 4-Aminobutanoate + 2 H+ + NADPH | cytosol | 1.2.1.3 | WP_000323650.1 | -
beta-Alanyl-CoA cmmonia-lyase | beta-Alanyl-CoA <=> H+ + Ammonium + acryloyl-CoA(4-) | cytosol | - | WP_000164574.1 or SAG0043_RS115110 | -
beta-Alanyl-N(pai)-methyl-L-histidine hydrolase | Anserine + H2O <=> 3-Methylhistidine + beta-alanine | cytosol | - | SAG0043_RS117260 | -
N-(D-1-carboxyethyl)-beta-alanine:NAD+ oxidoreductase(beta-alanine-forming) | beta-Alanopine + H2O + NAD+ <=> beta-alanine + H+ + NADH + Pyruvate | cytosol | - | SAG0043_RS119445 or QOR44_RS06445 [WP_000166043.1] or WP_000358401.1 | -
N-Acetyl-beta-alanine amidohydrolase | H2O + N-Acetyl-beta-alanine <=> Acetate + beta-alanine | cytosol | - | SAG0043_RS111905 or nagA [WP_000170470.1] | -
Beta-Aminopropion Aldehyde:NAD+ Oxidoreductase | beta-Aminopropion aldehyde + H2O + NAD+ => beta-alanine + 2 H+ + NADH | cytosol | - | WP_000323650.1 | -